Arginine and proline metabolism in Escherichia coli 90 0039
Subsystem of AGORA2 Escherichia coli 90 0039, a genome-scale metabolic model of Escherichia coli 90 0039, version 2.01. It holds 45 reactions and 73 genes.

- 1-Pyrroline-4-hydroxy-2-carboxylate + Water + proton <=> 2,5-Dioxopentanoate + Ammonium in the cytosol. 1-Pyrroline-4-hydroxy-2-carboxylate aminohydrolase (decyclizing) (EC 3.5.4.22), encoded by BC82_RS23020. MetaNetX MNXR93752.
- 5-Deoxyadenosine + Water => 5-deoxyribose + Adenine in the cytosol. 5-deoxyadenosine nuclosidase, no gene assigned.
- trans-Aconitate + S-Adenosyl-L-methionine => E-3-carboxy-2-pentenedioate 6-methyl ester + S-Adenosyl-L-homocysteine in the cytosol. Trans-aconitate methyltransferase (EC 2.1.1.144), encoded by BC82_RS16320 or WP_001286573.1. MetaNetX MNXR441.
- S-Adenosyl-L-methionine + [Myeline basic protein] L-arginine <=> S-Adenosyl-L-homocysteine + proton + [Myeline basic protein] N(omega)-methyl-L-arginine in the cytosol. S-Adenosyl-L-methionine:[myelin-basic-protein]-arginine N-omega methyltransferase, encoded by WP_000096047.1.
- N(2)-acetyl-L-ornithine + 2-Oxoglutarate <=> 2-acetamido-5-oxopentanoate + L-glutamate in the cytosol. acetylornithine transaminase (EC 2.6.1.11), encoded by 1005401.3.4737_7.peg. MetaNetX MNXR30610.
- ATP + L-glutamate => ADP + L-Glutamate 5-phosphate in the cytosol. glutamate 5-kinase (EC 2.7.2.11), encoded by 1005401.3.171.peg. MetaNetX MNXR32778.
- L-Glutamate 5-phosphate + proton + Nicotinamide adenine dinucleotide phosphate - reduced <=> L-Glutamate 5-semialdehyde + Nicotinamide adenine dinucleotide phosphate + hydrogenphosphate in the cytosol. Glutamate-5-semialdehyde dehydrogenase, reversible (EC 1.2.1.41), encoded by BC82_RS24315. MetaNetX MNXR2454.
- N(2)-acetyl-L-ornithine + L-glutamate <=> N-acetyl-L-glutamate(2-) + Ornithine in the cytosol. ornithine transacetylase (EC 2.3.1.35), encoded by 1005401.3.4736.peg. MetaNetX MNXR32051.
- N-acetyl-L-glutamate(2-) + ATP => N-acetyl-L-gamma-glutamyl phosphate(3-) + ADP in the cytosol. acetylglutamate kinase (EC 2.7.2.8), encoded by (BC82_RS03235 or WP_001295507.1) or (BC82_RS03235 or WP_001295507.1). MetaNetX MNXR382.
- 4-Aminobutanoate + L-arginine <=> 4-Guanidinobutanoate + Ornithine in the cytosol. L-Arginine:glycine amidinotransferase, encoded by BC82_RS20840 or BC82_RS03295 or BC82_RS10740 or BC82_RS01065.
- 4-Guanidinobutanoate + Water <=> 4-Aminobutanoate + Urea in the cytosol. 4-Guanidinobutanoate amidinohydrolase, encoded by WP_001301830.1 or BC82_RS23385.
- Water + 2 proton + Urea => Carbon dioxide + 2 Ammonium in the cytosol. urease (EC 3.5.1.5), encoded by (BC82_RS19365 and BC82_RS19355 and BC82_RS19360) or (BC82_RS19370 and (WP_000966485.1 or BC82_RS19350) and (WP_001021389.1 or BC82_RS19340) and (WP_001142971.1 or BC82_RS19345)). MetaNetX MNXR84402.
- S-Adenosyl-L-methionine + proton => S-Adenosylmethioninamine + Carbon dioxide in the cytosol. Adenosylmethionine Decarboxylase (EC 4.1.1.50), encoded by BC82_RS25025. Rhea 15984; KEGG R00178; MetaNetX MNXR95455.
- Allophanate + Water + 3 proton => 2 Carbon dioxide + 2 Ammonium in the cytosol. allophanate hydrolase (EC 3.5.1.54), encoded by BC82_RS21660 and BC82_RS21655. MetaNetX MNXR81667.
- 4-Guanidinobutanamide + Water => 4-Guanidinobutanoate + Ammonium in the cytosol. amidase (EC 3.5.1.4), encoded by BC82_RS24435. MetaNetX MNXR81677.
- Water + 2-Phenylacetamide => Ammonium + phenylacetate in the cytosol. amidase (EC 3.5.1.4), encoded by BC82_RS24435. MetaNetX MNXR81678.
- Acetamide + Water => Acetate + Ammonium in the cytosol. amidase (EC 3.5.1.4), encoded by BC82_RS24435. MetaNetX MNXR81680.
- Acrylamide + Water => acrylate + Ammonium in the cytosol. amidase (EC 3.5.1.4), encoded by BC82_RS24435. MetaNetX MNXR81681.
- L-arginine + proton => agmatinium(2+) + Carbon dioxide in the cytosol. arginine decarboxylase (EC 4.1.1.19), encoded by BC82_RS02375 or BC82_RS08365 or (WP_001295380.1 or WP_000978640.1). MetaNetX MNXR778.
- agmatinium(2+) + Water => Putrescine + Urea in the cytosol. agmatinase (EC 3.5.3.11), encoded by BC82_RS08375 or WP_000105566.1. MetaNetX MNXR558.
- Putrescine + Spermidine <=> trimethylenediaminium + Homospermidine in the cytosol. Spermidine:putrescine 4-aminobutyltransferase, encoded by BC82_RS03335 or WP_001301705.1.
- 2 Putrescine <=> Homospermidine + Ammonium in the cytosol. Putrescine:putrescine 4-aminobutyltransferase (ammonia-forming), encoded by WP_001301705.1 or BC82_RS03335.
- 2-Oxoglutarate + Putrescine => 4-Aminobutanal + L-glutamate in the cytosol. Putrescine Transaminase (EC 2.6.1.29), encoded by BC82_RS07735 or WP_001303670.1. MetaNetX MNXR32288.
- L-arginine <=> D-arginine in the cytosol. Arginine racemase, encoded by BC82_RS11350 or BC82_RS03810.
- L-arginine + Succinyl-CoA => Coenzyme A + proton + N2-Succinyl-L-arginine in the cytosol. Arginine succinyltransferase (EC 2.3.1.109), encoded by WP_000989419.1 or BC82_RS14945. MetaNetX MNXR879.
- 2 Water + 2 proton + N2-Succinyl-L-arginine => Carbon dioxide + 2 Ammonium + N2-Succinyl-L-ornithine in the cytosol. Succinylarginine dihydrolase (EC 2.6.1.69), encoded by WP_000995025.1 or BC82_RS14955. MetaNetX MNXR84149.
- 2-Oxoglutarate + N2-Succinyl-L-ornithine => L-glutamate + N2-Succinyl-L-glutamate 5-semialdehyde in the cytosol. Succinylornithine transaminase (EC 2.6.1.81), encoded by BC82_RS14940. MetaNetX MNXR32423.
- Water + Nicotinamide adenine dinucleotide + N2-Succinyl-L-glutamate 5-semialdehyde => 2 proton + Nicotinamide adenine dinucleotide - reduced + N2-Succinyl-L-glutamate in the cytosol. Succinylglutamic semialdehyde dehydrogenase (EC 1.2.1.71), encoded by BC82_RS14950. MetaNetX MNXR4831.
- Water + N2-Succinyl-L-glutamate => L-glutamate + Succinate in the cytosol. Succinylglutamate desuccinylase (EC 3.5.1.96), encoded by (WP_001503042.1 or BC82_RS14960) or (WP_001503042.1 or BC82_RS14960). MetaNetX MNXR32394.
- ATP + Carbon dioxide + Ammonium => ADP + Carbamoyl phosphate + 2 proton in the cytosol. Carbamate kinase, encoded by WP_000855395.1 or BC82_RS23470 or WP_000661633.1 or BC82_RS22465 or WP_000038002.1.
- N(2)-acetyl-L-ornithine + Carbamoyl phosphate => N-Acetyl-L-citrulline + hydrogenphosphate in the cytosol. N-acetylornithine carbamoyltransferase (EC 2.1.3.9), encoded by WP_000098609.1 or BC82_RS08385 or BC82_RS10735 or WP_000087269.1. MetaNetX MNXR8742.
- creatinine + Water + proton <=> N-Methylhydantoin + Ammonium in the cytosol. Creatinine iminohydrolase, encoded by WP_001176295.1 or BC82_RS17290.
- 2-Oxoglutarate + erythro-4-hydroxy-L-glutamate(1-) => 4-hydroxy-2-oxoglutarate(2-) + L-glutamate in the cytosol. L-Erythro-4-Hydroxyglutamate:2-Oxoglutarate Aminotransferase (EC 2.6.1.1), encoded by BC82_RS20315. MetaNetX MNXR33771.
- 4-hydroxy-2-oxoglutarate(2-) <=> glyoxylate + Pyruvate in the cytosol. 2-dehydro-3-deoxy-phosphogluconate aldolase (EC 4.1.2.14), encoded by (BC82_RS14425 and BC82_RS14425) or BC82_RS14425. MetaNetX MNXR1487.
- gamma-glutamyl-gamma-butyraldehyde + Water + Nicotinamide adenine dinucleotide phosphate <=> gamma-glutamyl-gamma aminobutyric acid + 2 proton + Nicotinamide adenine dinucleotide phosphate - reduced in the cytosol. gamma-glutamyl-gamma aminobutyric acid dehydrogenase (EC 1.2.1.-), encoded by BC82_RS17150 or (WP_000799956.1 or BC82_RS06125). MetaNetX MNXR2598.
- gamma-glutamyl-gamma-butyraldehyde + Water + Nicotinamide adenine dinucleotide <=> gamma-glutamyl-gamma aminobutyric acid + 2 proton + Nicotinamide adenine dinucleotide - reduced in the cytosol. Gamma-glutamyl-gamma aminobutyric acid dehydrogenase, NAD (EC 1.2.1.-), encoded by BC82_RS17150 or (BC82_RS06125 or WP_000799956.1). MetaNetX MNXR85589.
- 5-Methylthioadenosine + Water => 5-Methylthio-D-ribose + Adenine in the cytosol. methylthioadenosine nucleosidase (EC 3.2.2.16), encoded by BC82_RS24835 and BC82_RS24835. MetaNetX MNXR3638.
- Nicotinamide adenine dinucleotide phosphate + L-proline <=> 1-Pyrroline-5-carboxylate + 2 proton + Nicotinamide adenine dinucleotide phosphate - reduced in the cytosol. L-ProlineNADP+ 5-oxidoreductase (EC 1.5.1.2), encoded by WP_001301911.1 or BC82_RS23155. MetaNetX MNXR7299.
- Nicotinamide adenine dinucleotide + L-proline => 1-Pyrroline-5-carboxylate + 2 proton + Nicotinamide adenine dinucleotide - reduced in the cytosol. L-ProlineNAD+ 5-Oxidoreductase (EC 1.5.1.2, 1.5.99.8), encoded by BC82_RS23155 or WP_001301911.1. Rhea 14108; KEGG R01248; MetaNetX MNXR102303.
- Flavin adenine dinucleotide oxidized + L-proline => 1-Pyrroline-5-carboxylate + Flavin adenine dinucleotide reduced + proton in the cytosol. Proline Dehydrogenase (EC 1.5.-.-, 1.5.99.8), encoded by BC82_RS19630. KEGG R10507; MetaNetX MNXR103187.
- trans-4-hydroxy-L-proline + Flavin adenine dinucleotide oxidized <=> L-1-Pyrroline-3-hydroxy-5-carboxylate + Flavin adenine dinucleotide reduced + proton in the cytosol. Proline dehydrogenase (trans-4-Hydroxy-L-proline) (EC 1.5.99.8), encoded by BC82_RS19630. MetaNetX MNXR85051.
- Glutathionylspermidine + Water => Reduced glutathione + Spermidine in the cytosol. Glutathionylspermidine amidase (EC 3.5.1.78), encoded by BC82_RS08130. MetaNetX MNXR2822.
- ATP + Reduced glutathione + Spermidine => ADP + Glutathionylspermidine + proton + hydrogenphosphate in the cytosol. Glutathionylspermidine synthetase (EC 6.3.1.8), encoded by BC82_RS08130. MetaNetX MNXR2823.
- Acetyl-CoA + Spermidine => N(1)-acetylspermidinium(2+) + Coenzyme A + proton in the cytosol. Spermidine acetyltransferase (EC 2.3.1.57), encoded by WP_001138581.1 or BC82_RS15805. MetaNetX MNXR104491.
- Acetyl-CoA + Spermidine => Coenzyme A + proton + N(8)-acetylspermidinium(2+) in the cytosol. Spermidine acetyltransferase (N8) (EC 2.3.1.57, 2.6.1.29), encoded by BC82_RS15805 or WP_001138581.1. MetaNetX MNXR104492.